Amino acids and related molecules in an organism or community that the file does not name
Subsystem of JX_bin_10_pep (JianfengLiu1/Biohydrogen_GEMs_iMeta), a genome-scale metabolic model of an organism or community that the file does not name. It holds 10 reactions and 9 genes.
The model file names no subsystems; reactions are grouped by the subsystem or pathway that their identifiers have in BiGG, VMH, KEGG or MetaCyc, so a group may be only a fragment of its pathway.

1. Dihydroxy acid dehydratase  2 3 dihydroxy 3 methylpentanoate (DHAD3)
   (R)-2,3-Dihydroxy-3-methylpentanoate -> R 2 Oxo 3 methylpentanoate + H2O  (cytosol)
   Genes: JX_bin_10_GM001044

2. Isoleucine dehydrogenase (ILEDHr), EC 1.4.1.20, 1.4.1.9
   H2O + L-Isoleucine + Nicotinamide adenine dinucleotide <-> R 2 Oxo 3 methylpentanoate + H+ + Nicotinamide adenine dinucleotide - reduced + Ammonium  (cytosol)

3. Imidazole glycerol 3 phosphate synthase (IG3PS_1), EC 2.4.2.-, 4.1.3.-
   L-Glutamine + 5-[(5-phospho-1-deoxyribulos-1-ylamino)methylideneamino]-1-(5-phosphoribosyl)imidazole-4-carboxamide -> 5-Amino-1-(5-Phospho-D-ribosyl)imidazole-4-carboxamide + D-erythro-1-(Imidazol-4-yl)glycerol 3-phosphate + L-Glutamate + H+  (cytosol)
   Genes: JX_bin_10_GM000416

4. Imidazoleglycerol phosphate dehydratase (IGPDH_1), EC 4.2.1.19
   D-erythro-1-(Imidazol-4-yl)glycerol 3-phosphate -> H2O + 3-(Imidazol-4-yl)-2-oxopropyl phosphate  (cytosol)
   Genes: JX_bin_10_GM000414

5. Histidinol phosphate transaminase (HSTPTr), EC 2.6.1.9
   L-Glutamate + 3-(Imidazol-4-yl)-2-oxopropyl phosphate <-> 2-Oxoglutarate + L-Histidinol phosphate  (cytosol)
   Genes: JX_bin_10_GM000413

6. Ornithine transacetylase (ORNTAC_1), EC 2.3.1.35
   N2-Acetyl-L-ornithine + L-Glutamate <-> N-Acetyl-L-glutamate + L Ornithine  (cytosol)
   Genes: JX_bin_10_GM000776

7. Ornithine carbamoyltransferase (OCBT_1), EC 2.1.3.3
   Carbamoyl phosphate + L Ornithine <-> L-Citrulline + H+ + Phosphate  (cytosol)
   Genes: JX_bin_10_GM000779

8. Phosphoribosyl AMP cyclohydrolase (PRAMPC_1), EC 3.5.4.19
   H2O + 1-(5-Phosphoribosyl)-AMP -> 1-(5-Phosphoribosyl)-5-[(5-phosphoribosylamino)methylideneamino]imidazole-4-carboxamide  (cytosol)
   Genes: JX_bin_10_GM000417 or JX_bin_10_GM000470

9. L methionine S oxide reductase  trdrd (METSR_S1), EC 1.8.4.13, 1.8.4.14
   L Methionine S oxide + Reduced thioredoxin -> H2O + L-Methionine + Oxidized thioredoxin  (cytosol)
   Genes: JX_bin_10_GM001005

10. L methionine S oxide reductase  H2O2 (METSR_S2)
   Hydrogen peroxide + L-Methionine -> H2O + L Methionine S oxide  (cytosol)
   Genes: JX_bin_10_GM001005